One subsystem of filtered-Reactions.tbl (DriesClose/Validation-PaRMMoSaHN), a genome-scale metabolic model of an organism or community that the file does not name: 8 reactions and 5 genes.

- NAD + Lithocholate <-> H+ + NADH + 3-Oxo-5beta-cholanate in the cytosol. 3alpha-Hydroxy-5beta-cholanate:NAD+ oxidoreductase (EC 1.1.1.52), encoded by KMAKEL_15475 or KMAKEL_20910.
- NAD + 3-dehydrocholoyl-CoA -> H+ + NADH + 3-dehydro-delta4-choloyl-CoA in the cytosol. BAI3OXO-OXRED-RXN (EC 1.3.1.115), encoded by KMAKEL_20915 or KMAKEL_21550.
- H+ + NADH + 12alpha-Hydroxy-3-oxochola-4,6-dienoate -> NAD + 12-alpha-hydroxy-3 oxochol-4-enoate in the cytosol. 3-dehydro-bile acid Δ4,6-reductase (EC 1.3.1.116), encoded by KMAKEL_20915 or KMAKEL_21550.
- H+ + NADH + 12-alpha-hydroxy-3 oxochol-4-enoate -> NAD + (5beta,12alpha)-12-hydroxy-3-oxocholan-24-oate in the cytosol. rxn43871_c0 (EC 1.3.1.114), encoded by KMAKEL_19230.
- NAD + Deoxycholate <-> H+ + NADH + (5beta,12alpha)-12-hydroxy-3-oxocholan-24-oate in the cytosol. 3alpha-hydroxycholanate dehydrogenase (NAD+) utilizing DCA, encoded by KMAKEL_15475 or KMAKEL_20910.
- NAD + 3-dehydrochenodeoxycholoyl-CoA <-> H+ + NADH + 7alpha-hydroxy-3-oxochol-4-en-24-oyl-CoA in the cytosol. 3-oxocholoyl-CoA 4-desaturase (EC 1.3.1.115), encoded by KMAKEL_20915 or KMAKEL_21550.
- H+ + NADH + 3-oxochol-4,6-dienoate-c0 -> NAD + 3-oxochol-4-en-24-oate-c0 in the cytosol. 3-dehydro-bile acid Δ4,6-reductase (EC 1.3.1.116), encoded by KMAKEL_20915 or KMAKEL_21550.
- H+ + NADH + 3-oxochol-4-en-24-oate-c0 -> NAD + 3-Oxo-5beta-cholanate in the cytosol. 3-dehydro-bile acid Δ4,6-reductase (EC 1.3.1.114), encoded by KMAKEL_19230.

Subsystem: BAI-PWY